Lactobacillus delbrueckii subsp. bulgaricus strain Lb1-GS-1 (Tjmoutinho/Lactobacillus): Peptidoglycan biosynthesis
Organism: Lactobacillus delbrueckii subsp. bulgaricus
7 reactions and 5 genes.
The model file names no subsystems; reactions are grouped by the subsystem or pathway that their identifiers have in BiGG, VMH, KEGG or MetaCyc, so a group may be only a fragment of its pathway.

1. UDP-N-acetylmuramoyl-L-alanyl-D-glutamate:L-lysine gamma-ligase (ADP-forming) (rxn02009_c), EC 6.3.2.7
   ATP + L-Lysine + UDP-N-acetylmuramoyl-L-alanyl-D-glutamate <-> ADP + Phosphate + H+ + UDP-N-acetylmuramoyl-L-alanyl-D-glutamyl-L-lysine  (cytosol)
   Genes: 1585_._18_._peg_._361

2. Undecaprenyl-diphosphate phosphohydrolase (rxn03901_c), EC 3.6.1.27
   H2O + Bactoprenyl diphosphate -> Phosphate + 2 H+ + Undecaprenylphosphate  (cytosol)
   Genes: 1585_._18_._peg_._1507

3. UDPMurAc(oyl-L-Ala-D-gamma-Glu-L-Lys-D-Ala-D-Ala):undecaprenyl-phosphate phospho-N-acetylmuramoyl-pentapeptide-transferase (rxn03903_c), EC 2.7.8.13
   Undecaprenylphosphate + UDPMurAc(oyl-L-Ala-D-gamma-Glu-L-Lys-D-Ala-D-Ala) <-> UMP + MurAc(oyl-L-Ala-D-gamma-Glu-L-Lys-D-Ala-D-Ala)-diphospho- undecaprenol  (cytosol)
   Genes: 1585_._18_._peg_._1658

4. UDP-N-acetylmuramoyl-L-alanyl-gamma-D-glutamyl-meso-2,6-diaminopimeloyl-D-alanyl-D-alanine:undecaprenyl-phosphate phospho-N-acetylmuramoyl-pentapeptide-transferase (rxn03904_c), EC 2.7.8.13
   Undecaprenylphosphate + UDP-N-acetylmuramoyl-L-alanyl-D-glutamyl-6-carboxy-L-lysyl-D-alanyl- D-alanine <-> UMP + Undecaprenyl-diphospho-N-acetylmuramoyl-L-alanyl-D-glutamyl-meso-2-6-diaminopimeloyl-D-alanyl-D-alanine  (cytosol)
   Genes: 1585_._18_._peg_._1658

5. UDP-N-acetyl-D-glucosamine:undecaprenyl-diphospho-N-acetylmuramoyl-L-alanyl-gamma-D-glutamyl-meso-2,6-diaminopimeloyl-D-alanyl-D-alanine 4-beta-N-acetylglucosaminlytransferase (rxn03408_c), EC 2.4.1.227
   UDP-N-acetylglucosamine + Undecaprenyl-diphospho-N-acetylmuramoyl-L-alanyl-D-glutamyl-meso-2-6-diaminopimeloyl-D-alanyl-D-alanine <-> UDP + Undecaprenyl-diphospho-N-acetylmuramoyl--N-acetylglucosamine-L-ala-D-glu-meso-2-6-diaminopimeloyl-D-ala-D-ala  (cytosol)
   Genes: 1585_._18_._peg_._1660

6. UDP-N-acetyl-D-glucosamine:N-acetyl-alpha-D-muramyl(oyl-L-Ala-gamma-D-Glu-L-Lys-D-Ala-D-Ala)-diphosphoundecaprenol 4-beta-N-acetylglucosaminlytransferase (rxn03933_c), EC 2.4.1.227
   UDP-N-acetylglucosamine + MurAc(oyl-L-Ala-D-gamma-Glu-L-Lys-D-Ala-D-Ala)-diphospho- undecaprenol <-> UDP + Undecaprenyl-diphospho-N-acetylmuramoyl-(N-acetylglucosamine)-L-alanyl-gamma-D-glutamyl-L-lysyl-D-alanyl-D-alanine  (cytosol)
   Genes: 1585_._18_._peg_._1660

7. Undecaprenyl-diphospho-N-acetylmuramoyl-(N-acetylglucosamine)-L-alanyl-gamma-D-glutamyl-L-lysyl-D-alanyl-D-alanine:ammonia ligase (ADP-forming) (rxn03407_c), EC 6.3.5.-
   ATP + NH3 + Undecaprenyl-diphospho-N-acetylmuramoyl-(N-acetylglucosamine)-L-alanyl-gamma-D-glutamyl-L-lysyl-D-alanyl-D-alanine -> ADP + Phosphate + H+ + Undecaprenyl-diphospho-N-acetylmuramoyl-(N-acetylglucosamine)-L-alanyl-D-isoglutaminyl-L-lysyl-D-alanyl-D-alanine  (cytosol)
   Genes: 1585_._18_._peg_._367